Biosynthesis of siderophore group nonribosomal peptides in Streptococcus sanguinis (strain SK36)
Subsystem of Path2Models BMID000000140226, a genome-scale metabolic model of Streptococcus sanguinis (strain SK36). It holds 3 reactions and 3 genes.
The model assigns no subsystems; reactions are grouped by the KEGG pathway of their KEGG reaction, so a group may be only a fragment of its pathway. Arrows are two-way because the pipeline did not curate directions.

reaction | equation | compartment | EC | gene rule | PMID
2,3-dihydro-2,3-dihydroxybenzoate:NAD+ oxidoreductase | H(+) + NADH(2-) + 2,3-dihydroxybenzoate <=> 2,3-dihydroxy-2,3-dihydrobenzoate + NAD(+) | intracellular | 1.3.1.28 | MetaCyc_GHEN_1905_MONOMER | -
Isochorismate pyruvate-hydrolase | H2O + isochorismate(2-) <=> 2,3-dihydroxy-2,3-dihydrobenzoate + pyruvate | intracellular | 3.3.2.1 | MetaCyc_GHEN_594_MONOMER | -
chorismate hydroxymutase | chorismate(2-) <=> isochorismate(2-) | intracellular | 5.4.4.2, 5.4.99.6 | MetaCyc_GHEN_642_MONOMER | -

Genes: MetaCyc_GHEN_594_MONOMER, MetaCyc_GHEN_1905_MONOMER, MetaCyc_GHEN_642_MONOMER